Cardiolipin Biosynthesis CL(i-16:0/17:0/i-20:0/22:0) (SMP0318091, PW323759)

Organism: Mus musculus
Category: Metabolite Pathway / Metabolic
Propagated by homology from PW239732

Reactions among these elements:
1. Dihydroxyacetone phosphate + NADH => Glycerol 3-phosphate + NAD; catalysed by Glycerol-3-phosphate dehydrogenase [NAD(+)], cytoplasmic (Gpd1)

Proteins:
Glycerol-3-phosphate dehydrogenase [NAD(+)], cytoplasmic (Gpd1, P13707); Glycerol-3-phosphate dehydrogenase [NAD(+)], cytoplasmic (Gpd1, Q5DTS5); 1-Acyl-sn-glycerol-3-phosphate acyltransferase epsilon (Agpat5, Q9D1E8); 1-acyl-sn-glycerol-3-phosphate acyltransferase epsilon (Agpat5, Q8CGN6); Phosphatidate cytidylyltransferase 2 (Cds2, Q99L43); Phosphatidate cytidylyltransferase 2 (Cds2, Q6NSU1); CDP-diacylglycerol--glycerol-3-phosphate 3-phosphatidyltransferase, mitochondrial (Pgs1, Q8BHF7); CDP-diacylglycerol--glycerol-3-phosphate 3-phosphatidyltransferase, mitochondrial (Pgs1, Q8R4R7); Phosphatidylglycerophosphatase and protein-tyrosine phosphatase 1 (Ptpmt1, Q66GT5); Phosphatidylglycerophosphatase and protein-tyrosine phosphatase 1 (Ptpmt1, Q9D622); Glycerol-3-phosphate acyltransferase; Cardiolipin synthase

Genes in the diagram:
Gpam, Crls1

Metabolites:
Coenzyme A; Cytidine monophosphate; Cytidine triphosphate; Dihydroxyacetone phosphate; Glycerol 3-phosphate; Heptadecanoyl-CoA; Hydrogen Ion; Isohexadecanoyl-CoA; NAD; NADH; PG(16:0/16:0); Phosphate; Pyrophosphate; Water

Description:
Cardiolipin (CL) is an important component of the inner mitochondrial membrane where it constitutes about 20% of the total lipid composition. It is essential for the optimal function of numerous enzymes that are involved in mitochondrial energy metabolism (Wikipedia). Cardiolipin biosynthesis occurs mainly in the mitochondria, but there also exists an alternative synthesis route for CDP-diacylglycerol that takes place in the endoplasmic reticulum. This second route may supplement this pathway. All membrane-localized enzymes are coloured dark green in the image. First, dihydroxyacetone phosphate (or glycerone phosphate) from glycolysis is used by the cytosolic enzyme glycerol-3-phosphate dehydrogenase [NAD(+)] to synthesize sn-glycerol 3-phosphate. Second, the mitochondrial outer membrane enzyme glycerol-3-phosphate acyltransferase esterifies an acyl-group to the sn-1 position of sn-glycerol 3-phosphate to form 1-acyl-sn-glycerol 3-phosphate (lysophosphatidic acid or LPA). Third, the enzyme 1-acyl-sn-glycerol-3-phosphate acyltransferase converts LPA into phosphatidic acid (PA or 1,2-diacyl-sn-glycerol 3-phosphate) by esterifying an acyl-group to the sn-2 position of the glycerol backbone. PA is then transferred to the inner mitochondrial membrane to continue cardiolipin synthesis. Fourth, magnesium-dependent phosphatidate cytidylyltransferase catalyzes the conversion of PA into CDP-diacylglycerol. Fifth, CDP-diacylglycerol--glycerol-3-phosphate 3-phosphatidyltransferase synthesizes phosphatidylglycerophosphate (PGP). Sixth, phosphatidylglycerophosphatase and protein-tyrosine phosphatase dephosphorylates PGP to form phosphatidylglycerol (PG). Last, cardiolipin synthase catalyzes the synthesis of cardiolipin by transferring a phosphatidyl group from a second CDP-diacylglycerol to PG. It requires a divalent metal cation cofactor.

References:
PMID 3027100, PMID 3755721, PMID 3015943, PMID 1721057, PMID 16682971, PMID 16141072